One subsystem of Ruminiclostridium_9 (cgj-tang/MAMBO_MCMC_run), a genome-scale metabolic model of Acetivibrio thermocellus DSM 2360: 4 reactions and 6 genes.
The model file names no subsystems; reactions are grouped by the subsystem or pathway that their identifiers have in BiGG, VMH, KEGG or MetaCyc, so a group may be only a fragment of its pathway.

reaction | equation | compartment | EC | gene rule | PMID
L cysteinylglycine dipeptidase | H2O + Cys-Gly <-> Glycine + L-Cysteine | cytosol_0 | 3.4.11.1, 3.4.11.2, 3.4.11.23 | (fig|572545.3.peg.2303) or (fig|572545.3.peg.1340) or (fig|572545.3.peg.2653) or (fig|572545.3.peg.2653) | -
5 oxo L proline amidohydrolase ATP hydrolysing | 2 H2O + ATP + 5-Oxoproline -> ADP + Phosphate + L-Glutamate + H+ | cytosol_0 | 3.5.2.9 | fig|572545.3.peg.668 | -
glutathione gamma glutamylaminopeptidase | L-Glutamate + Cys-Gly -> H2O + GSH | cytosol_0 | 2.3.2.2, 3.4.19.13 | unknown gene | -
Thiosulfate:thiol sulfurtransferase | 2 GSH + H2S2O3 <-> H+ + Sulfite + Oxidized glutathione + H2S | cytosol_0 | 2.8.1.3 | (fig|572545.3.peg.960) or (fig|572545.3.peg.698) | -

Genes: fig|572545.3.peg.2303, fig|572545.3.peg.1340, fig|572545.3.peg.2653, fig|572545.3.peg.668, fig|572545.3.peg.960, fig|572545.3.peg.698

Subsystem: Glutathione metabolism